# Pinene, camphor and geraniol degradation - Bacillus thuringiensis Bt407
KEGG pathway btg00907
Organism: Bacillus thuringiensis Bt407 (Prokaryotes > Bacteria > Bacilli > Bacillus)
Derived from the reference map by orthology, which does not show that the pathway is active here.
Class: Metabolism > Metabolism of terpenoids and polyketides

Reactions:
3-Hydroxy-3-(4-methylpent-3-en-1-yl)glutaryl-CoA => 7-Methyl-3-oxo-6-octenoyl-CoA. 3-Hydroxy-3-(4-methylpent-3-en-1-yl)glutaryl-CoA <=> 7-Methyl-3-oxo-6-octenoyl-CoA + Acetate (R08090, EC 4.1.3.4). Catalysed by hydroxymethylglutaryl-CoA lyase: yngG (BTB_c25890).
7-Methyl-3-oxo-6-octenoyl-CoA => 5-Methylhex-4-enoyl-CoA. 7-Methyl-3-oxo-6-octenoyl-CoA + CoA <=> 5-Methylhex-4-enoyl-CoA + Acetyl-CoA (R08091, EC 2.3.1.16). Catalysed by acetyl-CoA acyltransferase: fadA (BTB_c52310).
5-Methyl-3-oxo-4-hexenoyl-CoA => 3-Methylcrotonyl-CoA. 5-Methyl-3-oxo-4-hexenoyl-CoA + CoA <=> 3-Methylcrotonyl-CoA + Acetyl-CoA (R08095, EC 2.3.1.16). Catalysed by acetyl-CoA acyltransferase: fadA.
